KBase model GCF_000247715.1: Histidine metabolism
Organism: Gordonia polyisoprenivorans VH2
12 reactions and 25 genes.
The model file names no subsystems; reactions are grouped by the subsystem or pathway that their identifiers have in BiGG, VMH, KEGG or MetaCyc, so a group may be only a fragment of its pathway.

reaction | equation | compartment | EC | gene rule | PMID
rxn02320_c0: 5-Amino-2-oxopentanoate:2-oxoglutarate aminotransferase | 2-Oxoglutarate + L-histidinol-phosphate <-> L-Glutamate + imidazole acetol-phosphate | cytosol | 2.6.1.9 | hisC [GPOL_RS23960] and GPOL_RS13640 | -
rxn00375_c0: N-Formyl-L-glutamate amidohydrolase | H2O + N-Formyl-L-glutamate <-> L-Glutamate + Formate | cytosol | 3.5.1.68 | GPOL_RS04780 | -
rxn00789_c0: 1-(5-phospho-D-ribosyl)-ATP:diphosphate phospho-alpha-D-ribosyl-transferase | ATP + PRPP -> PPi + H+ + Phosphoribosyl-ATP | cytosol | 2.4.2.17 | hisG [GPOL_RS11940] | -
rxn02834_c0: Phosphoribosyl-ATP pyrophosphohydrolase | H2O + Phosphoribosyl-ATP -> PPi + 2 H+ + Phosphoribosyl-AMP | cytosol | 3.6.1.31 | GPOL_RS11935 and hisI [GPOL_RS13605] | -
rxn02835_c0: 1-(5-phospho-D-ribosyl)-AMP 1,6-hydrolase | H2O + Phosphoribosyl-AMP <-> phosphoribosylformiminoaicar-phosphate | cytosol | 3.5.4.19 | GPOL_RS11935 and hisI [GPOL_RS13605] | -
rxn03175_c0: N-(5'-Phospho-D-ribosylformimino)-5-amino-1- (5''-phospho-D-ribosyl)-4-imidazolecarboxamide ketol-isomerase | H+ + phosphoribosylformiminoaicar-phosphate <-> phosphoribulosylformimino-AICAR-phosphate | cytosol | 5.3.1.16 | priA [GPOL_RS13620] | -
rxn03135_c0: Imidazole-glycerol-3-phosphate synthase | L-Glutamine + phosphoribulosylformimino-AICAR-phosphate -> L-Glutamate + 2 H+ + D-erythro-imidazol-glycerol-phosphate + AICAR | cytosol | 2.4.2.-, 4.1.3.-, 4.3.2.10 | hisH [GPOL_RS13630] and hisF [GPOL_RS13610] | -
rxn02473_c0: D-erythro-1-(Imidazol-4-yl)glycerol 3-phosphate hydro-lyase | D-erythro-imidazol-glycerol-phosphate -> H2O + imidazole acetol-phosphate | cytosol | 4.2.1.19 | hisB [GPOL_RS13635] | -
rxn02160_c0: L-Histidinol-phosphate phosphohydrolase | H2O + L-histidinol-phosphate -> Phosphate + L-Histidinol | cytosol | 3.1.3.15 | GPOL_RS13615 and hisN [GPOL_RS16605] | -
rxn02159_c0: L-Histidinol:NAD+ oxidoreductase | NAD + L-Histidinol <-> NADH + H+ + L-Histidinal | cytosol | 1.1.1.23 | hisD [GPOL_RS13645] | -
rxn00863_c0: L-Histidinal:NAD+ oxidoreductase | H2O + NAD + L-Histidinal -> NADH + 2 H+ + L-Histidine | cytosol | 1.1.1.23 | hisD [GPOL_RS13645] | -
rxn02853_c0: Imidazole acetaldehyde:NAD+ oxidoreductase | H2O + NAD + Imidazole acetaldehyde -> NADH + 2 H+ + 4-Imidazoleacetate | cytosol | 1.2.1.3 | GPOL_RS01280 and GPOL_RS00320 and GPOL_RS21345 and exaC [GPOL_RS01460] and GPOL_RS08260 and GPOL_RS25965 and GPOL_RS01560 and GPOL_RS18465 and GPOL_RS21665 and GPOL_RS16640 and GPOL_RS18595 and GPOL_RS07340 | -

Genes: hisC, GPOL_RS13640, hisG, GPOL_RS13615, hisN, hisD, GPOL_RS04780, GPOL_RS11935, hisI, priA, hisH, hisF, GPOL_RS01280, GPOL_RS00320, GPOL_RS21345, exaC, GPOL_RS08260, GPOL_RS25965, GPOL_RS01560, GPOL_RS18465, GPOL_RS21665, GPOL_RS16640, GPOL_RS18595, GPOL_RS07340, hisB